One subsystem of Deinococcus radiodurans R1 SEED model (ModelSEED/ProjectNotebooks), a genome-scale metabolic model of Deinococcus radiodurans R1 = ATCC 13939 = DSM 20539: 8 reactions and 5 genes.

- 3 H2O + GTP => PPi + Formate + H+ + 2,5-Diamino-6-(5'-phosphoribosylamino)-4-pyrimidineone in the cytosol. GTP 7,8-8,9-dihydrolase (pyrophosphate-forming) (EC 3.5.4.25), encoded by peg.338.
- H2O + H+ + 2,5-Diamino-6-(5'-phosphoribosylamino)-4-pyrimidineone => NH3 + 5-Amino-6--5-phosphoribosylaminouracil in the cytosol. 2,5-Diamino-6-hydroxy-4-(5-phosphoribosylamino)-pyrimidine (EC 3.5.4.26), encoded by peg.336.
- NADP + 5-Amino-6--5-phosphoribitylaminouracil <=> NADPH + H+ + 5-Amino-6--5-phosphoribosylaminouracil in the cytosol. 5-amino-6-(5-phosphoribitylamino)uracil:NADP+ 1'-oxidoreductase (EC 1.1.1.193), encoded by peg.336.
- D-Ribulose5-phosphate => Formate + H+ + 3-4-dihydroxy-2-butanone4-phosphate in the cytosol. 3,4-Dihydroxy-2-butanone 4-phosphate synthase (EC 4.1.99.12), encoded by peg.338.
- 4--1-D-Ribitylamino-5-aminouracil + 3-4-dihydroxy-2-butanone4-phosphate <=> 2 H2O + Phosphate + H+ + 6-7-Dimethyl-8--1-D-ribityllumazine in the cytosol. 6,7-Dimethyl-8-(1-D-ribityl)lumazine:6,7-dimethyl-8-(1-D-ribityl) (EC 2.5.1.9), encoded by peg.339.
- 2 6-7-Dimethyl-8--1-D-ribityllumazine => Riboflavin + 4--1-D-Ribitylamino-5-aminouracil in the cytosol. 6,7-Dimethyl-8-(1-D-ribityl)lumazine:6,7-dimethyl-8-(1-D-ribityl) (EC 2.5.1.9), encoded by peg.337.
- ATP + Riboflavin <=> ADP + FMN in the cytosol. ATP:riboflavin 5'-phosphotransferase (EC 2.7.1.26), encoded by peg.1191.
- ATP + FMN => PPi + FAD in the cytosol. ATP:FMN adenylyltransferase (EC 2.7.7.2), encoded by peg.1191.

Genes: peg.1191, peg.337, peg.338, peg.339, peg.336

Subsystem: Riboflavin, FMN and FAD metabolism